bsubtilis (hollowjellyfish0405/GEM-Analysis-gapseq-AlphaGEM-Zebrafish): tetrapyrrole biosynthesis I (from glutamate)
Organism: an organism or community that the file does not name
6 reactions and 7 genes.

1. 5-aminolevulinate hydro-lyase (adding 5-aminolevulinate and cyclizing; porphobilinogen-forming), EC 4.2.1.24
   2 5-Aminolevulinate → 2 H2O + H+ + Porphobilinogen  (cytosol)
   Genes: sp_P30950_P30950

2. porphobilinogen:(4-[2-carboxyethyl]-3-[carboxymethyl]pyrrol-2-yl)methyltransferase (hydrolysing), EC 2.5.1.61, 4.3.1.8
   H2O + 4 Porphobilinogen → 4 NH3 + Hydroxymethylbilane  (cytosol)
   Genes: sp_P16616_P16616

3. Hydroxymethylbilane hydro-lyase(cyclizing), EC 4.2.1.75
   Hydroxymethylbilane ⇌ H2O + UroporphyrinogenIII  (cytosol)
   Genes: sp_P21248_P21248

4. (S)-4-Amino-5-oxopentanoate 4,5-aminomutase, EC 5.4.3.8
   5-Aminolevulinate ⇌ L-Glutamate1-semialdehyde  (cytosol)
   Genes: sp_P30949_P30949 or sp_P71084_P71084

5. L-glutamate-semialdehyde: NADP+ oxidoreductase(L-glutamyl-tRNA(Glu)-forming), EC 1.2.1.70
   H+ + NADPH + L-Glutamyl-tRNA-Glu → NADP + L-Glutamate1-semialdehyde + tRNA-Glu  (cytosol)
   Genes: sp_P16618_P16618

6. L-Glutamate:tRNA(Glu) ligase (AMP-forming), EC 6.1.1.17
   ATP + L-Glutamate + tRNA-Glu → PPi + H+ + AMP + L-Glutamyl-tRNA-Glu  (cytosol)
   Genes: sp_P22250_P22250

Genes: sp_P30950_P30950, sp_P16616_P16616, sp_P30949_P30949, sp_P71084_P71084, sp_P21248_P21248, sp_P16618_P16618, sp_P22250_P22250